Phosphate and sulfur in an organism or community that the file does not name
Subsystem of Model Exported from COBRA Toolbox (felipeg210303/GEMcompare), a genome-scale metabolic model of an organism or community that the file does not name. It holds 13 reactions and 7 genes.

reaction | equation | compartment | EC | gene rule | PMID
alkaline phosphatase Dihydroneopterin | 2 Amino 4 hydroxy 6 erythro 1 2 3 trihydroxypropyl dihydropteridine triphosphate + 3 H2O -> 2 Amino 4 hydroxy 6 D erythro 1 2 3 trihydroxypropyl 7 8 dihydropteridine + 2 H + 3 Phosphate | cytoplasm | 3.1.3.1 | BG10183 or BG10697 | -
alkaline phosphatase | Dihydroxyacetone_phosphate + H2O <-> Dihydroxyacetone + Phosphate | cytoplasm | - | BG10183 or BG10697 | -
fmnRD dependent monooxygenase methanesulfonate | flavin mononucleotide reduced + Methanesulfonate + O2 -> Formaldehyde + flavin_mononucleotide + H2O + H + Sulfite | cytoplasm | 1.14.14.5 | BG10658 | -
sulfite reductase NADPH2 | 3 H2O + Hydrogen_sulfide + 3 NADP+ <-> 4 H + 3 Nicotinamide adenine dinucleotide phosphate reduced + Sulfite | cytoplasm | 1.8.1.2 | BG14099 or BG14100 | -
FMN dependent monooxygenase ethanesulfonate | ethanesulfonate + flavin mononucleotide reduced + O2 -> Acetaldehyde + flavin_mononucleotide + H2O + H + Sulfite | cytoplasm | - | BG10658 | -
FMN dependent monooxygenase butanesulfonate | butanesulfonate + flavin mononucleotide reduced + O2 -> Butanal + flavin_mononucleotide + H2O + H + Sulfite | cytoplasm | 1.14.14.34, 1.14.14.5, 1.14.14. | BG10658 | -
FMN dependent monooxygenase hexanesulfonate | flavin mononucleotide reduced + hexanesulfonate + O2 -> flavin_mononucleotide + H2O + H + hexanal + Sulfite | cytoplasm | - | BG10658 | -
FMN dependent monooxygenase taurine | flavin mononucleotide reduced + O2 + Taurine -> Aminoacetaldehyde + flavin_mononucleotide + H2O + H + Sulfite | cytoplasm | 1.14.14.5 | BG10658 | -
FMN dependent monooxygenase sulfoacetate | flavin mononucleotide reduced + O2 + Sulfoacetate -> flavin_mononucleotide + Glyoxylate + H2O + H + Sulfite | cytoplasm | - | BG10658 | -
FMN dependent monooxygenase isethionate | flavin mononucleotide reduced + Isethionate + O2 -> flavin_mononucleotide + Glycolaldehyde + H2O + H + Sulfite | cytoplasm | - | BG10658 | -
inorganic diphosphatase | H2O + Diphosphate -> H + 2 Phosphate | cytoplasm | 3.6.1.1 | BG10014 | -
sulfate adenylyltransferase | ATP + H + Sulfate <-> Adenosine 5 phosphosulfate + Diphosphate | cytoplasm | - | BG13378 | -
Trimetaphosphate hydrolase | H2O + Trimetaphosphate -> H + Inorganic_triphosphate | cytoplasm | - | - | -

Genes: BG10183, BG10697, BG10658, BG10014, BG13378, BG14099, BG14100